De Novo Triacylglycerol Biosynthesis TG(15:0/20:3(8Z,11Z,14Z)/22:4(7Z,10Z,13Z,16Z)) (SMP0089050, PW090069)

Organism: Rattus norvegicus
Category: Metabolic

Summary:
A triglyceride (TG, triacylglycerol, TAG, or triacylglyceride) is an ester derived from glycerol and three fatty acids. Triglycerides are the main constituents of body fat in humans and other animals, as well as vegetable fat. They are also present in the blood to enable the bidirectional transference of adipose fat and blood glucose from the liver, and are a major component of human skin oils (Wikipedia). De novo biosynthesis of triglycerides is also known as the phosphatidic acid pathway, and it is mainly associated with the liver and adipose tissue. All membrane-localized enzymes are coloured dark green in the image. First, dihydroxyacetone phosphate (or glycerone phosphate) from glycolysis is used by the cytosolic enzyme glycerol-3-phosphate dehydrogenase [NAD(+)] to synthesize sn-glycerol 3-phosphate. Second, the mitochondrial outer membrane enzyme glycerol-3-phosphate acyltransferase esterifies an acyl-group to the sn-1 position of sn-glycerol 3-phosphate to form 1-acyl-sn-glycerol 3-phosphate (lysophosphatidic acid or LPA). The next three steps are localized to the endoplasmic reticulum membrane. The enzyme 1-acyl-sn-glycerol-3-phosphate acyltransferase converts LPA into phosphatidic acid (1,2-diacyl-sn-glycerol 3-phosphate) by esterifying an acyl-group to the sn-2 position of the glycerol backbone. Next, magnesium-dependent phosphatidate phosphatase catalyzes the conversion of phosphatidic acid into diacylglycerol. Last, the enzyme diacylglycerol O-acyltransferase synthesizes triacylglycerol from diacylglycerol and a fatty acyl-CoA.

Proteins:
Glycerol-3-phosphate dehydrogenase [NAD(+)] (Gpd1l, D3ZAP9); Glycerol-3-phosphate acyltransferase 2, mitochondrial (Gpat2, D3ZI76); 1-acylglycerol-3-phosphate O-acyltransferase 1; Lipin 2; Diacylglycerol O-acyltransferase 1 (Dgat1, Q9ERM3)

Metabolites:
Adrenoyl-CoA; Coenzyme A; DG(15:0/20:3(8Z,11Z,14Z)/0:0); Dihomo-gamma-Linolenoyl-CoA; Dihydroxyacetone phosphate; Glycerol 3-phosphate; Hydrogen Ion; LPA(15:0/0:0); NAD; NADH; PA(15:0/20:3(8Z,11Z,14Z)); Pentadecanoyl-CoA; Phosphate; TG(15:0/20:3(8Z,11Z,14Z)/22:4(7Z,10Z,13Z,16Z)); Water

Reactions:
1. NADH + Dihydroxyacetone phosphate + Hydrogen Ion => NAD + Glycerol 3-phosphate; enzyme: Glycerol-3-phosphate dehydrogenase [NAD(+)], cytoplasmic (Gpd1l)
2. Pentadecanoyl-CoA + Glycerol 3-phosphate => Coenzyme A + LPA(15:0/0:0); enzyme: Glycerol-3-phosphate acyltransferase 2, mitochondrial (Gpat2)
3. Transport: LPA(15:0/0:0) [Mitochondrial Outer Membrane] => LPA(15:0/0:0) [Endoplasmic Reticulum Membrane]
4. Dihomo-gamma-Linolenoyl-CoA + LPA(15:0/0:0) => Coenzyme A + PA(15:0/20:3(8Z,11Z,14Z)); enzyme: 1-acylglycerol-3-phosphate O-acyltransferase 1
5. PA(15:0/20:3(8Z,11Z,14Z)) + Water => DG(15:0/20:3(8Z,11Z,14Z)/0:0) + Phosphate; enzyme: Lipin 2
6. DG(15:0/20:3(8Z,11Z,14Z)/0:0) + Adrenoyl-CoA => Coenzyme A + TG(15:0/20:3(8Z,11Z,14Z)/22:4(7Z,10Z,13Z,16Z)); enzyme: Diacylglycerol O-acyltransferase (Dgat1)

Linked pathways:
Glycolysis via Dihydroxyacetone phosphate